Purine synthesis in Actinomyces cardiffensis F0333
Subsystem of AGORA 1.03 Actinomyces cardiffensis F0333, a genome-scale metabolic model of Actinomyces cardiffensis F0333. It holds 12 reactions and 13 genes.

- N6-(1,2-Dicarboxyethyl)-AMP ⇌ AMP + Fumarate in the cytosol. adenylsuccinate lyase (EC 4.3.2.2), encoded by 888050.3.peg.787.
- (S)-2-[5-Amino-1-(5-phospho-D-ribosyl)imidazole-4-carboxamido]succinate ⇌ 5-Amino-1-(5-Phospho-D-ribosyl)imidazole-4-carboxamide + Fumarate in the cytosol. adenylosuccinate lyase (EC 4.3.2.2), encoded by 888050.3.peg.787.
- 10-Formyltetrahydrofolate + 5-Amino-1-(5-Phospho-D-ribosyl)imidazole-4-carboxamide ⇌ 5-Formamido-1-(5-phospho-D-ribosyl)imidazole-4-carboxamide + 5,6,7,8-Tetrahydrofolate in the cytosol. Phosphoribosylaminoimidazolecarboxamide Formyltransferase (EC 2.1.2.3), encoded by 888050.3.peg.1865.
- H2O + IMP ⇌ 5-Formamido-1-(5-phospho-D-ribosyl)imidazole-4-carboxamide in the cytosol. IMP Cyclohydrolase (EC 2.1.2.3, 3.5.4.10), encoded by 888050.3.peg.1865.
- L-glutamine + H2O + 5-Phospho-alpha-D-ribose 1-diphosphate → L-glutamate(1-) + Diphosphate + 5-Phospho-beta-D-ribosylamine in the cytosol. Glutamine Phosphoribosyldiphosphate Amidotransferase (EC 2.4.2.14), encoded by 888050.3.peg.711.
- ATP + Glycine + 5-Phospho-beta-D-ribosylamine → ADP + N1-(5-Phospho-D-ribosyl)glycinamide + H+ + phosphate in the cytosol. phosphoribosylglycinamide synthetase, encoded by 888050.3.peg.685.
- 10-Formyltetrahydrofolate + N1-(5-Phospho-D-ribosyl)glycinamide → N2-Formyl-N1-(5-phospho-D-ribosyl)glycinamide + H+ + 5,6,7,8-Tetrahydrofolate in the cytosol. phosphoribosylglycinamide formyltransferase, irreversible, encoded by 888050.3.peg.1381.
- ATP + N2-Formyl-N1-(5-phospho-D-ribosyl)glycinamide + L-glutamine + H2O → ADP + 2-(Formamido)-N1-(5-phospho-D-ribosyl)acetamidine + L-glutamate(1-) + H+ + phosphate in the cytosol. Phosphoribosylformylglycinamidine Synthase (EC 6.3.5.3), encoded by 888050.3.peg.681 or 888050.3.peg.682 or 888050.3.peg.683.
- ATP + 2-(Formamido)-N1-(5-phospho-D-ribosyl)acetamidine → ADP + 5-amino-1-(5-phospho-D-ribosyl)imidazole + 2 H+ + phosphate in the cytosol. phosphoribosylaminoimidazole synthase (EC 6.3.3.1), encoded by 888050.3.peg.710.
- 5-amino-1-(5-phospho-D-ribosyl)imidazole + ATP + Bicarbonate → 5-amino-1-(5-phospho-D-ribosyl)imidazole-4-carboxylate + ADP + H+ + phosphate in the cytosol. Phosphoribosylaminoimidazole carboxylase, encoded by 888050.3.peg.335 or 888050.3.peg.336.
- 5-amino-1-(5-phospho-D-ribosyl)imidazole-4-carboxylate + L-aspartate(1-) + ATP → (S)-2-[5-Amino-1-(5-phospho-D-ribosyl)imidazole-4-carboxamido]succinate + ADP + H+ + phosphate in the cytosol. phosphoribosylaminoimidazolesuccinocarboxamide synthase (EC 6.3.2.6), encoded by 888050.3.peg.684.
- ATP + Formate + N1-(5-Phospho-D-ribosyl)glycinamide → ADP + N2-Formyl-N1-(5-phospho-D-ribosyl)glycinamide + H+ + phosphate in the cytosol. GAR transformylase-T (EC 2.1.2, 2.1.2.-), encoded by g.32379.CDS.1759.

Genes: 888050.3.peg.787, 888050.3.peg.1865, 888050.3.peg.335, 888050.3.peg.336, 888050.3.peg.1381, g.32379.CDS.1759, 888050.3.peg.711, 888050.3.peg.685, 888050.3.peg.710, 888050.3.peg.684, 888050.3.peg.681, 888050.3.peg.682, 888050.3.peg.683